Tetrahydrobiopterin metabolism in Staphylococcus aureus M1531
Subsystem of AGORA2 Staphylococcus aureus M1531, a genome-scale metabolic model of Staphylococcus aureus M1531, version 2.01. It holds 3 reactions and 2 genes.

1. 6, 7-Dihydropteridine Reductase, EC 1.5.1.34
   6,7-dihydrobiopterin + H+ + NADH -> NAD+ + 5,6,7,8-tetrahydrobiopterin  (cytosol)
   Genes: UEG_RS15415

2. GTP Cyclohydrolase I, EC 3.5.4.16
   GTP + H2O -> 7,8-dihydroneopterin 3-triphosphate(4-) + Formate + H+  (cytosol)
   Genes: 1158500.3.409_2.peg

3. NADPH:6, 7-Dihydropteridine Oxidoreductase Ec:1.5.1.34
   6,7-dihydrobiopterin + H+ + NADPH -> NADP+ + 5,6,7,8-tetrahydrobiopterin  (cytosol)
   Genes: UEG_RS15415